Pyrimidine Ribonucleosides Degradation (SMP0646210)

Organism: Brevundimonas diminuta 470-4
Category: Metabolite Pathway / Metabolic
Propagated by homology from SMP0002038

Description
Cytidine and uridine are transported through their corresponding nucleoside hydrogen symporters. Once cytidine is incorporated into the cytosol, it is deaminated through a reaction with water and a hydrogen ion through a cytidine deaminase resulting in the release of ammonium and uridine. Uridine is then lyased by a phosphate through a uridine phosphorylase resulting in the release of a uracil and an alpha-D-ribose-1-phosphate. This compound is then transformed into an isomer D-ribose 5-phosphate through an alpha-D-ribose 1,5-phosphomutase. This compound is then incorporated into the pentose phosphate pathway.